adenosylcobalamin biosynthesis from adenosylcobinamide-GDP I in Isoalcanivorax pacificus
Subsystem of Alcanivorax-pacificus (paromita98/RECONSTRUCTION-OF-GENOME-SCALE-METABOLIC-MODEL), a genome-scale metabolic model of Isoalcanivorax pacificus. It holds 6 reactions and 1 gene.

1. Nicotinate-nucleotide:dimethylbenzimidazole phospho-D-ribosyltransferase (rxn02897_c0), EC 2.4.2.21
   Nicotinate ribonucleotide + Dimethylbenzimidazole <=> H+ + Niacin + alpha-Ribazole 5'-phosphate  (cytosol)
   Genes: NZ_CP004387_1_3763960_3764943

2. alpha-ribazole 5-phosphate phosphatase (rxn03150_c0), EC 3.1.3.73
   H2O + alpha-Ribazole 5'-phosphate => Phosphate + alpha-Ribazole  (cytosol)

3. Adenosylcobalamin 5'-phosphate synthase (rxn03538_c0), EC 2.7.8.26
   alpha-Ribazole + Adenosylcobinamide-GDP <=> H+ + GMP + Calomide  (cytosol)

4. Nicotinate-nucleotide 5-hydroxybenzimidazole phosphoribosyltransferase (rxn10582_c0), EC 2.4.2.21
   Nicotinate ribonucleotide + 5-hydroxybenzimidazole => H+ + Niacin + N1-(5-Phospho-alpha-D-ribosyl)-5-hydroxybenzimidazole  (cytosol)
   Genes: NZ_CP004387_1_3763960_3764943

5. adenosylcobinamide-GDP ribazoletransferase (rxn46006_c0), EC 2.7.8.26
   Adenosylcobinamide-GDP + N1-(5-Phospho-alpha-D-ribosyl)-5-hydroxybenzimidazole => H+ + GMP + Coalpha-[alpha-(5-hydroxybenzimidazolyl)]-Cobeta-adenosylcobamide 5'-phosphate  (cytosol)

6. adenosylcobalamin/?-ribazole phosphatase (rxn48494_c0), EC 3.1.3.73
   H2O + Coalpha-[alpha-(5-hydroxybenzimidazolyl)]-Cobeta-adenosylcobamide 5'-phosphate => Phosphate + Coalpha-[alpha-(5-hydroxybenzimidazolyl)]-Cobeta-adenosylcobamide  (cytosol)